Cardiolipin Biosynthesis CL(14:0/18:2(9Z,12Z)/18:0/18:4(6Z,9Z,12Z,15Z)) (SMP0299065, PW304708)

Organism: Mus musculus
Category: Metabolite Pathway / Metabolic
Propagated by homology from PW222731

Summary:
Cardiolipin (CL) is an important component of the inner mitochondrial membrane where it constitutes about 20% of the total lipid composition. It is essential for the optimal function of numerous enzymes that are involved in mitochondrial energy metabolism (Wikipedia). Cardiolipin biosynthesis occurs mainly in the mitochondria, but there also exists an alternative synthesis route for CDP-diacylglycerol that takes place in the endoplasmic reticulum. This second route may supplement this pathway. All membrane-localized enzymes are coloured dark green in the image. First, dihydroxyacetone phosphate (or glycerone phosphate) from glycolysis is used by the cytosolic enzyme glycerol-3-phosphate dehydrogenase [NAD(+)] to synthesize sn-glycerol 3-phosphate. Second, the mitochondrial outer membrane enzyme glycerol-3-phosphate acyltransferase esterifies an acyl-group to the sn-1 position of sn-glycerol 3-phosphate to form 1-acyl-sn-glycerol 3-phosphate (lysophosphatidic acid or LPA). Third, the enzyme 1-acyl-sn-glycerol-3-phosphate acyltransferase converts LPA into phosphatidic acid (PA or 1,2-diacyl-sn-glycerol 3-phosphate) by esterifying an acyl-group to the sn-2 position of the glycerol backbone. PA is then transferred to the inner mitochondrial membrane to continue cardiolipin synthesis. Fourth, magnesium-dependent phosphatidate cytidylyltransferase catalyzes the conversion of PA into CDP-diacylglycerol. Fifth, CDP-diacylglycerol--glycerol-3-phosphate 3-phosphatidyltransferase synthesizes phosphatidylglycerophosphate (PGP). Sixth, phosphatidylglycerophosphatase and protein-tyrosine phosphatase dephosphorylates PGP to form phosphatidylglycerol (PG). Last, cardiolipin synthase catalyzes the synthesis of cardiolipin by transferring a phosphatidyl group from a second CDP-diacylglycerol to PG. It requires a divalent metal cation cofactor.

Reactions among these elements:
1. Dihydroxyacetone phosphate + NADH => Glycerol 3-phosphate + NAD; catalysed by Glycerol-3-phosphate dehydrogenase [NAD(+)], cytoplasmic (Gpd1)
2. CDP-DG(14:0/18:1(9Z)) + Glycerol 3-phosphate => PGP(14:0/18:1(9Z)) + Cytidine monophosphate; catalysed by CDP-diacylglycerol--glycerol-3-phosphate 3-phosphatidyltransferase, mitochondrial
3. Tetradecanoyl-CoA  + Glycerol 3-phosphate => Coenzyme A + LysoPA(14:0/0:0); catalysed by Glycerol-3-phosphate acyltransferase (Gpam), glycerol-3-phosphate acyltransferase
4. LysoPA(14:0/0:0) + Oleoyl-CoA => Coenzyme A + PA(14:0/18:1(9Z)); catalysed by 1-Acyl-sn-glycerol-3-phosphate acyltransferase epsilon

Proteins:
Glycerol-3-phosphate dehydrogenase [NAD(+)], cytoplasmic (Gpd1, P13707); Glycerol-3-phosphate dehydrogenase [NAD(+)], cytoplasmic (Gpd1, Q5DTS5); 1-Acyl-sn-glycerol-3-phosphate acyltransferase epsilon (Agpat5, Q9D1E8); 1-acyl-sn-glycerol-3-phosphate acyltransferase epsilon (Agpat5, Q8CGN6); Phosphatidate cytidylyltransferase 2 (Cds2, Q99L43); Phosphatidate cytidylyltransferase 2 (Cds2, Q6NSU1); CDP-diacylglycerol--glycerol-3-phosphate 3-phosphatidyltransferase, mitochondrial (Pgs1, Q8BHF7); CDP-diacylglycerol--glycerol-3-phosphate 3-phosphatidyltransferase, mitochondrial (Pgs1, Q8R4R7); Phosphatidylglycerophosphatase and protein-tyrosine phosphatase 1 (Ptpmt1, Q66GT5); Phosphatidylglycerophosphatase and protein-tyrosine phosphatase 1 (Ptpmt1, Q9D622); Glycerol-3-phosphate acyltransferase; Cardiolipin synthase

Genes in the diagram:
Gpam, Crls1

Metabolites:
CDP-DG(14:0/18:1(9Z)); Coenzyme A; Cytidine monophosphate; Cytidine triphosphate; Dihydroxyacetone phosphate; Glycerol 3-phosphate; Hydrogen Ion; LysoPA(14:0/0:0); NAD; NADH; Oleoyl-CoA; PA(14:0/18:1(9Z)); PG(16:0/16:0); PGP(14:0/18:1(9Z)); Phosphate; Pyrophosphate; Tetradecanoyl-CoA ; Water

References:
PMID 3027100, PMID 3755721, PMID 3015943, PMID 1721057, PMID 16682971, PMID 16141072